One subsystem of KBase model GCF_000819445.1, a genome-scale metabolic model of Corynebacterium humireducens NBRC 106098 = DSM 45392: 3 reactions and 2 genes.
The model file names no subsystems; reactions are grouped by the subsystem or pathway that their identifiers have in BiGG, VMH, KEGG or MetaCyc, so a group may be only a fragment of its pathway.

1. 1D-myo-Inositol 1-phosphate phosphohydrolase, EC 3.1.3.25
   H2O + Inositol 1-phosphate -> Phosphate + L-Inositol  (cytosol)
   Genes: B842_RS07710

2. myo-Inositol-1-phosphate synthase
   Inositol 1-phosphate <-> D-glucose-6-phosphate  (cytosol)
   Genes: B842_RS12630

3. 1D-myo-Inositol 4-phosphate phosphohydrolase, EC 3.1.3.25
   H2O + Inositol 4-phosphate -> Phosphate + L-Inositol  (cytosol)
   Genes: B842_RS07710

Subsystem: Inositol phosphate metabolism